One subsystem of azospira_genomic (mishakula-group/community_sampling), a genome-scale metabolic model of an organism or community that the file does not name: 4 reactions and 3 genes.
The model file names no subsystems; reactions are grouped by the subsystem or pathway that their identifiers have in BiGG, VMH, KEGG or MetaCyc, so a group may be only a fragment of its pathway.

reaction | equation | compartment | EC | gene rule | PMID
L-Glutamine amidohydrolase | H2O0 [oryzae_c] + L-Glutamine0 [oryzae_c] + 0.01 oryzae_GAM_oryzae_c upper bound [fraction_reaction] -> NH30 [oryzae_c] + L-Glutamate0 [oryzae_c] | several | 3.5.1.38, 3.5.1.2 | oryzae_NC_016616_1_1472448_1473083 | -
L-Asparagine amidohydrolase | H2O0 [oryzae_c] + L-Asparagine0 [oryzae_c] + 0.01 oryzae_ASNN_oryzae_c upper bound [fraction_reaction] -> NH30 [oryzae_c] + L-Aspartate0 [oryzae_c] | several | 3.5.1.38, 3.5.1.2 | oryzae_NC_016616_1_1472448_1473083 | -
L-Aspartate ammonia-lyase | L-Aspartate0 [oryzae_c] + 0.01 oryzae_ASPT_oryzae_c upper bound [fraction_reaction] -> NH30 [oryzae_c] + Fumarate0 [oryzae_c] | several | 4.3.1.1 | oryzae_NC_016616_1_1472448_1473083 or oryzae_NC_016616_1_3744812_3746203 or oryzae_NC_016616_1_954055_955443 | -
D-Glutamine amidohydrolase | H2O0 [oryzae_c] + D-Glutamine0 [oryzae_c] + 0.01 oryzae_rxn01153_oryzae_c0_oryzae_c upper bound [fraction_reaction] -> NH30 [oryzae_c] + D-Glutamate0 [oryzae_c] | several | 3.5.1.38, 3.5.1.2 | oryzae_NC_016616_1_1472448_1473083 | -

Genes: oryzae_NC_016616_1_1472448_1473083, oryzae_NC_016616_1_3744812_3746203, oryzae_NC_016616_1_954055_955443

Subsystem: L-glutamine degradation I